Transport reactions in Homo sapiens (part 10 of 21)
Subsystem of blankName (saracardoso/Metabolic_Models), a genome-scale metabolic model of Homo sapiens. It holds 4034 reactions and 586 genes.

reaction | equation | compartment | EC | gene rule | PMID
MAR08146 | glucosylceramide pool [cytosol] ⇌ glucosylceramide pool [Golgi apparatus] | several | - | CERT1 | -
Vesicle Transport of Glucosylceramide from Golgi to Extracellular | glucosylceramide pool [Golgi apparatus] → glucosylceramide pool [extracellular] | several | - | - | -
Endocytosis of Glucosylceramide | ATP [lysosome] + glucosylceramide pool [extracellular] + H2O [lysosome] → ADP [lysosome] + glucosylceramide pool [lysosome] + H+ [lysosome] + Pi [lysosome] | several | - | - | - Closed in the default model.
MAR00782 | sphingosine-1-phosphate [cytosol] ⇌ sphingosine-1-phosphate [extracellular] | several | - | - | -
MAR03858 | D-lactate [extracellular] + H+ [extracellular] → D-lactate [cytosol] + H+ [cytosol] | several | - | SLC16A8 or SLC16A6 or SLC16A7 or SLC16A3 or SLC16A1 or SLC16A4 or SLC16A5 | -
MAR08513 | D-lactate [cytosol] + H+ [cytosol] → D-lactate [mitochondria] + H+ [mitochondria] | several | - | SLC16A1 | - Closed in the default model.
MAR03959 | O2- [cytosol] ⇌ O2- [extracellular] | several | - | - | -
MAR03964 | ATP + H2O → ADP + H+ + Pi | cytosol | - | - | - Closed in the default model.
MAR04062 | pyridoxal [cytosol] ⇌ pyridoxal [extracellular] | several | - | - | 14977409, 4469603
MAR04063 | pyridoxal-phosphate [cytosol] ⇌ pyridoxal-phosphate [extracellular] | several | - | - | 14977409
MAR04249 | xanthurenate [cytosol] ⇌ xanthurenate [extracellular] | several | - | - | 18124509, 6027578
MAR04432 | methylimidazoleacetic acid [cytosol] ⇌ methylimidazoleacetic acid [extracellular] | several | - | - | -
MAR04847 | adenine [cytosol] ⇌ adenine [extracellular] | several | - | SLC29A2 | 12838422, 168203, 3728675, 8438778, 12006583, 14747464, 16595656, 17187757, 17279066, 6778226, 7479738, 7419607, 1260500
MAR04848 | hypoxanthine [cytosol] ⇌ hypoxanthine [extracellular] | several | - | SLC29A2 | 12838422, 168203, 3728675, 8438778, 12006583, 14747464, 16595656, 17187757, 17279066, 6778226, 7479738, 7419607, 1260500
MAR04873 | NH3 [cytosol] → NH3 [extracellular] | several | - | RHAG | 3888072 Closed in the default model.
MAR04882 | uracil [cytosol] ⇌ uracil [extracellular] | several | - | SLC29A2 | 12838422, 168203, 3728675, 8438778, 12006583, 14747464, 16595656, 17187757, 17279066, 6778226, 7479738, 7419607, 1260500
MAR04885 | H2O [cytosol] → H2O [extracellular] | several | - | AQP6 or SLC5A1 or AQP8 or AQP10 or AQP5 or AQP7 or AQP3 or AQP2 or AQP4 or AQP1 or AQP7B | 3888072, 4684694 Closed in the default model.
MAR04896 | O2 [cytosol] ⇌ O2 [extracellular] | several | - | - | -
MAR04910 | 3 Na+ [extracellular] + Pi [extracellular] → 3 Na+ [cytosol] + Pi [cytosol] | several | - | SLC17A2 or SLC17A3 or SLC17A1 or SLC34A1 or SLC17A4 or SLC34A2 | 12750889, 12759754, 12806205, 12811560 Closed in the default model.
MAR04911 | 3 Na+ [extracellular] + 2 Pi [extracellular] → 3 Na+ [cytosol] + 2 Pi [cytosol] | several | - | SLC20A1 or SLC20A2 | -
MAR04912 | 2 Na+ [extracellular] + Pi [extracellular] → 2 Na+ [cytosol] + Pi [cytosol] | several | - | SLC20A1 or SLC20A2 or SLC34A3 | -
MAR04919 | CO2 [cytosol] ⇌ CO2 [extracellular] | several | - | - | 3888072, 911815
MAR04938 | 3 Na+ [extracellular] + succinate [extracellular] → 3 Na+ [cytosol] + succinate [cytosol] | several | - | SLC13A3 | 12739168, 12915942 Closed in the default model.
MAR04939 | 2 Na+ [extracellular] + succinate [extracellular] → 2 Na+ [cytosol] + succinate [cytosol] | several | - | SLC13A2 | - Closed in the default model.
MAR04947 | UTP [cytosol] ⇌ UTP [extracellular] | several | - | - | 179827, 9305892
MAR04948 | acetaldehyde [cytosol] ⇌ acetaldehyde [extracellular] | several | - | - | -
MAR04949 | urea [cytosol] ⇌ urea [extracellular] | several | - | AQP9 or SLC14A2 or SLC14A1 | 10505683, 10747366, 11546670, 12571750, 12856182, 8514890, 9124577
MAR04969 | nicotinamide [cytosol] ⇌ nicotinamide [extracellular] | several | - | - | 17928533
MAR04980 | thymine [cytosol] ⇌ thymine [extracellular] | several | - | SLC29A2 | 12838422, 168203, 3728675, 8438778, 12006583, 14747464, 16595656, 17187757, 17279066, 6778226, 7479738, 7419607, 1260500
MAR04985 | guanine [cytosol] → guanine [extracellular] | several | - | SLC29A2 | 12838422, 168203, 3728675, 8438778, 12006583, 14747464, 16595656, 17187757, 17279066, 6778226, 7479738, 7419607, 1260500 Closed in the default model.
MAR04990 | H2S [cytosol] ⇌ H2S [extracellular] | several | - | - | -
MAR04993 | pyridoxine [cytosol] ⇌ pyridoxine [extracellular] | several | - | - | 14977409
MAR04994 | spermidine [cytosol] ⇌ spermidine [extracellular] | several | - | SLC22A1 | 1526979
MAR04996 | glucosamine [extracellular] → glucosamine [cytosol] | several | - | SLC2A1 or SLC2A2 or SLC2A4 | 12750891
MAR05000 | ethanol [cytosol] ⇌ ethanol [extracellular] | several | - | - | -
MAR05002 | ribitol [cytosol] ⇌ ribitol [extracellular] | several | - | - | 15234337
MAR05005 | bilirubin [extracellular] + Na+ [extracellular] → bilirubin [cytosol] + Na+ [cytosol] | several | - | CP | 11023036, 1554704, 18021224, 4553030, 8725559 Closed in the default model.
MAR05009 | NO [cytosol] ⇌ NO [extracellular] | several | - | - | -
MAR05010 | pyridoxamine [cytosol] ⇌ pyridoxamine [extracellular] | several | - | - | 14977409
MAR05011 | methylglyoxal [cytosol] ⇌ methylglyoxal [extracellular] | several | - | - | -
MAR05020 | D-3-amino-isobutanoate [cytosol] → D-3-amino-isobutanoate [extracellular] | several | - | - | -
MAR05023 | NH4+ [cytosol] ⇌ NH4+ [extracellular] | several | - | RHAG | -
MAR05198 | albumin [cytosol] → albumin [extracellular] | several | - | - | 15843442, 2396980, 3578517, 9160046 Closed in the default model.
MAR05197 | albumin [extracellular] → albumin [lysosome] | several | - | - | 15843442, 2396980, 3578517, 9160046 Closed in the default model.
MAR05200 | antichymotrypsin [cytosol] → antichymotrypsin [extracellular] | several | - | - | - Closed in the default model.
MAR05199 | antichymotrypsin [extracellular] → antichymotrypsin [lysosome] | several | - | - | - Closed in the default model.
MAR05202 | antitrypsin [cytosol] → antitrypsin [extracellular] | several | - | - | 12023832, 15843442, 2396980, 3578517, 7544533, 9160046 Closed in the default model.
MAR05201 | antitrypsin [extracellular] → antitrypsin [lysosome] | several | - | - | 12023832, 15843442, 2396980, 3578517, 7544533, 9160046 Closed in the default model.
MAR05206 | apoA1 [cytosol] ⇌ apoA1 [extracellular] | several | - | - | 15976321, 16680030
MAR05204 | apoA1 [extracellular] → apoA1 [lysosome] | several | - | - | 12006608 Closed in the default model.
MAR05213 | fibrinogen [cytosol] → fibrinogen [extracellular] | several | - | - | 10766195, 11460506, 18676163, 2695254 Closed in the default model.
MAR05212 | fibrinogen [extracellular] → fibrinogen [lysosome] | several | - | - | 10766195, 11460506, 18676163, 2695254 Closed in the default model.
MAR05215 | haptoglobin [cytosol] → haptoglobin [extracellular] | several | - | - | - Closed in the default model.
MAR05214 | haptoglobin [extracellular] → haptoglobin [lysosome] | several | - | - | - Closed in the default model.
MAR05216 | plasminogen [cytosol] → plasminogen [extracellular] | several | - | - | - Closed in the default model.
MAR05217 | plasminogen [extracellular] → plasminogen [lysosome] | several | - | - | - Closed in the default model.
MAR05219 | prothrombin [cytosol] → prothrombin [extracellular] | several | - | - | - Closed in the default model.
MAR05218 | prothrombin [extracellular] → prothrombin [lysosome] | several | - | - | - Closed in the default model.
MAR05221 | MAM00186c [cytosol] ⇌ MAM00186s [extracellular] | several | - | - | -
MAR05220 | MAM00186s [extracellular] → MAM00186l [lysosome] | several | - | - | - Closed in the default model.
MAR05231 | LPL [cytosol] → LPL [extracellular] | several | - | - | - Closed in the default model.
MAR05232 | HDL remnant [extracellular] → HDL remnant [lysosome] | several | - | - | - Closed in the default model.
MAR05236 | HDL [endoplasmic reticulum] → HDL [extracellular] | several | - | - | -
MAR05237 | LDL remnant [extracellular] → LDL remnant [lysosome] | several | - | - | -
MAR05240 | LDL [endoplasmic reticulum] → LDL [extracellular] | several | - | - | - Closed in the default model.
MAR05246 | chylomicron remnant [extracellular] → chylomicron remnant [lysosome] | several | - | LDLR | - Closed in the default model.
MAR05295 | ATP [cytosol] + H2O [cytosol] + K+ [extracellular] + Na+ [cytosol] → ADP [cytosol] + H+ [cytosol] + K+ [cytosol] + Na+ [extracellular] + Pi [cytosol] | several | 3.6.3.9 | (ATP1B4 and FXYD2 and ATP1A1) or (ATP1A2 and ATP1B2 and FXYD2) or (ATP1A2 and ATP1B3 and FXYD2) or (ATP1B4 and ATP1A3 and FXYD2) or (ATP1A3 and FXYD2 and ATP1B1) or (ATP1A3 and ATP1B2 and FXYD2) or (ATP1B3 and ATP1A3 and FXYD2) or (ATP1B4 and ATP1A4 and FXYD2) or (ATP1A4 and FXYD2 and ATP1B1) or (ATP1B2 and ATP1A4 and FXYD2) or (ATP1B3 and ATP1A4 and FXYD2) or (FXYD2 and ATP1B1 and ATP1A1) or (ATP1B2 and FXYD2 and ATP1A1) or (ATP1B3 and FXYD2 and ATP1A1) or (ATP1A2 and ATP1B4 and FXYD2) or (ATP1A2 and FXYD2 and ATP1B1) | 2835623, 6258180 Closed in the default model.
MAR05296 | methanol [cytosol] ⇌ methanol [extracellular] | several | - | - | -
MAR05303 | ATP [cytosol] ⇌ ATP [extracellular] | several | - | - | 10913128, 11147574, 11557556, 12269403, 14613890, 15210701, 15958381, 17124168, 179827, 18697206, 3031070, 3244197, 9305892
MAR05413 | H+ [extracellular] + Pi [extracellular] → H+ [cytosol] + Pi [cytosol] | several | - | SLC20A1 or SLC20A2 | -
MAR05429 | ATP [cytosol] + H2O [cytosol] + 2 K+ [extracellular] + 3 Na+ [cytosol] → ADP [cytosol] + H+ [cytosol] + 2 K+ [cytosol] + 3 Na+ [extracellular] + Pi [cytosol] | several | - | (ATP1B4 and FXYD2 and ATP1A1) or (ATP1A2 and ATP1B2 and FXYD2) or (ATP1A2 and ATP1B3 and FXYD2) or (ATP1B4 and ATP1A3 and FXYD2) or (ATP1A3 and FXYD2 and ATP1B1) or (ATP1A3 and ATP1B2 and FXYD2) or (ATP1B3 and ATP1A3 and FXYD2) or (ATP1B4 and ATP1A4 and FXYD2) or (ATP1A4 and FXYD2 and ATP1B1) or (ATP1B2 and ATP1A4 and FXYD2) or (ATP1B3 and ATP1A4 and FXYD2) or (FXYD2 and ATP1B1 and ATP1A1) or (ATP1B2 and FXYD2 and ATP1A1) or (ATP1B3 and FXYD2 and ATP1A1) or (ATP1A2 and ATP1B4 and FXYD2) or (ATP1A2 and FXYD2 and ATP1B1) | - Closed in the default model.
MAR05430 | H+ [cytosol] + Na+ [extracellular] → H+ [extracellular] + Na+ [cytosol] | several | - | SLC9A3 or SLC9A1 or SLC9A2 or SLC9A5 or SLC9A4 or SLC9A9 | - Closed in the default model.
MAR05433 | K+ [cytosol] → K+ [extracellular] | several | - | (ABCC8 and KCNJ8) or (ABCC9 and KCNJ8) or (ABCC8 and KCNJ11) or (ABCC9 and KCNJ11) | - Closed in the default model.
MAR05435 | 2 Na+ [extracellular] + taurolithocholate [extracellular] → 2 Na+ [cytosol] + taurolithocholate [cytosol] | several | - | SLC10A1 or SLC10A2 | 11076396, 11819755, 17404808, 6384004 Closed in the default model.
MAR05436 | glycolithocholate [extracellular] + 2 Na+ [extracellular] → glycolithocholate [cytosol] + 2 Na+ [cytosol] | several | - | SLC10A1 or SLC10A2 | 11076396, 11819755, 17404808, 6384004 Closed in the default model.
MAR05437 | 2 Na+ [extracellular] + tauroursodeoxycholate [extracellular] → 2 Na+ [cytosol] + tauroursodeoxycholate [cytosol] | several | - | SLC10A1 or SLC10A2 | 11076396, 11819755, 17404808, 6384004 Closed in the default model.
MAR05438 | glycoursodeoxycholate [extracellular] + 2 Na+ [extracellular] → glycoursodeoxycholate [cytosol] + 2 Na+ [cytosol] | several | - | SLC10A1 or SLC10A2 | 11076396, 11819755, 17404808, 6384004 Closed in the default model.
MAR05440 | bilirubin [extracellular] → bilirubin [cytosol] | several | - | - | 12883891, 12856180, 11023036, 1554704, 18021224, 4553030, 793184, 8725559, 8781017, 12739169 Closed in the default model.
MAR05993 | citrate [extracellular] + H+ [extracellular] → citrate [cytosol] + H+ [cytosol] | several | - | - | - Closed in the default model.
MAR05994 | citrate [extracellular] + Na+ [extracellular] → citrate [cytosol] + Na+ [cytosol] | several | - | SLC13A2 or SLC13A5 | -
MAR05995 | citrate [extracellular] + 2 Na+ [extracellular] → citrate [cytosol] + 2 Na+ [cytosol] | several | - | SLC13A2 | - Closed in the default model.
MAR05996 | citrate [extracellular] + 3 Na+ [extracellular] → citrate [cytosol] + 3 Na+ [cytosol] | several | - | SLC7A6 or SLC13A3 | 12739168, 12915942 Closed in the default model.
MAR05997 | citrate [extracellular] + 4 Na+ [extracellular] → citrate [cytosol] + 4 Na+ [cytosol] | several | - | SLC13A5 | 12915942 Closed in the default model.
MAR06057 | Na+ [extracellular] + Pi [extracellular] → Na+ [cytosol] + Pi [cytosol] | several | - | SLC17A1 | 12811560 Closed in the default model.
MAR06247 | prostaglandin F2alpha [extracellular] → prostaglandin F2alpha [cytosol] | several | - | SLC22A2 or SLC22A3 or SLCO2A1 or SLC22A1 | 12883891, 12856180, 11023036, 1554704, 18021224, 4553030, 793184, 8725559, 8781017, 12739169 Closed in the default model.
MAR06252 | 20-hydroxy-arachidonate [cytosol] → 20-hydroxy-arachidonate [extracellular] | several | - | - | 12883891, 12856180, 11023036, 1554704, 18021224, 4553030, 793184, 8725559, 8781017, 12739169 Closed in the default model.
MAR06266 | prostaglandin D2 [extracellular] → prostaglandin D2 [cytosol] | several | - | SLCO2A1 | 12883891, 12856180, 11023036, 1554704, 18021224, 4553030, 793184, 8725559, 8781017, 12739169
MAR06406 | ATP [cytosol] + H2O [cytosol] + lipoic acid [extracellular] + 2 Na+ [extracellular] → ADP [cytosol] + H+ [cytosol] + lipoic acid [cytosol] + 2 Na+ [cytosol] + Pi [cytosol] | several | - | SLC5A6 | 16415531 Closed in the default model.
MAR06424 | alpha-tocotrienol [cytosol] ⇌ alpha-tocotrienol [extracellular] | several | - | - | -
MAR06439 | gamma-tocotrienol [extracellular] → gamma-tocotrienol [cytosol] | several | - | - | - Closed in the default model.
MAR06440 | gamma-tocotrienol [cytosol] → gamma-tocotrienol [endoplasmic reticulum] | several | - | - | - Closed in the default model.
MAR06462 | gamma-tocopherol [cytosol] ⇌ gamma-tocopherol [extracellular] | several | - | - | -
MAR06474 | alpha-tocopherol [cytosol] ⇌ alpha-tocopherol [extracellular] | several | - | NPC1L1 and SCARB1 | -
MAR06512 | FAD [cytosol] ⇌ FAD [extracellular] | several | - | MTREX or PHPT1 or MTMR1 or PLPP1 or TRNT1 or MTMR2 or SGPP1 or MTMR6 or PLPP2 or PLPP3 or SGPP2 | 14977409, 17466261
MAR06516 | hydrogen-cyanide [cytosol] ⇌ hydrogen-cyanide [extracellular] | several | - | - | -
MAR06628 | retinol [extracellular] → retinol [cytosol] | several | - | (RBP1 and STRA6 and RBP4) or (RBP2 and STRA6 and RBP4) | -
MAR06629 | retinol [cytosol] ⇌ retinol [endoplasmic reticulum] | several | - | - | -
MAR07109 | benzo[a]pyrene [extracellular] → benzo[a]pyrene [cytosol] | several | - | - | - Closed in the default model.
MAR07111 | naphthalene [extracellular] → naphthalene [cytosol] | several | - | - | - Closed in the default model.
MAR07113 | aflatoxin B1 [extracellular] → aflatoxin B1 [cytosol] | several | - | - | - Closed in the default model.
MAR07115 | trichloroethene [extracellular] → trichloroethene [cytosol] | several | - | - | - Closed in the default model.
MAR07117 | bromobenzene [extracellular] → bromobenzene [cytosol] | several | - | - | - Closed in the default model.
MAR07119 | 7,12-dimethylbenz[a]anthracene [extracellular] → 7,12-dimethylbenz[a]anthracene [cytosol] | several | - | - | - Closed in the default model.
MAR07121 | 4-(n-nitrosomethylamino)-1-(3-pyridyl)-1-butanone [extracellular] → 4-(n-nitrosomethylamino)-1-(3-pyridyl)-1-butanone [cytosol] | several | - | - | - Closed in the default model.
MAR07123 | 1-nitronaphthalene [extracellular] → 1-nitronaphthalene [cytosol] | several | - | - | - Closed in the default model.
MAR07125 | 1,1-dichloroethylene [extracellular] → 1,1-dichloroethylene [cytosol] | several | - | - | - Closed in the default model.
MAR07127 | 1,2-dibromoethane [extracellular] → 1,2-dibromoethane [cytosol] | several | - | - | - Closed in the default model.
MAR07223 | heparan sulfate proteoglycan [Golgi apparatus] → heparan sulfate proteoglycan [extracellular] | several | - | - | - Closed in the default model.
MAR07224 | heparan sulfate proteoglycan [extracellular] → heparan sulfate proteoglycan [lysosome] | several | - | - | -
MAR07253 | xylitol [cytosol] ⇌ xylitol [extracellular] | several | - | - | -
MAR07372 | keratan sulfate I [Golgi apparatus] → keratan sulfate I [extracellular] | several | - | - | - Closed in the default model.
MAR07374 | keratan sulfate I [extracellular] → keratan sulfate I [lysosome] | several | - | - | -
MAR07453 | keratan sulfate II (core 2-linked) [Golgi apparatus] → keratan sulfate II (core 2-linked) [extracellular] | several | - | - | - Closed in the default model.
MAR07454 | keratan sulfate II (core 2-linked) [extracellular] → keratan sulfate II (core 2-linked) [lysosome] | several | - | - | -
MAR07482 | keratan sulfate II (core 4-linked) [Golgi apparatus] → keratan sulfate II (core 4-linked) [extracellular] | several | - | - | - Closed in the default model.
MAR07483 | keratan sulfate II (core 4-linked) [extracellular] → keratan sulfate II (core 4-linked) [lysosome] | several | - | - | -
MAR07499 | chondroitin sulfate A (GalNAc4S-GlcA) proteoglycan [Golgi apparatus] → chondroitin sulfate A (GalNAc4S-GlcA) proteoglycan [extracellular] | several | - | SLC29A2 | - Closed in the default model.
MAR07500 | chondroitin sulfate A (GalNAc4S-GlcA) proteoglycan [extracellular] → chondroitin sulfate A (GalNAc4S-GlcA) proteoglycan [lysosome] | several | - | - | -
MAR07511 | chondroitin sulfate B - dermatan sulfate (IdoA2S-GalNAc4S) proteoglycan [Golgi apparatus] → chondroitin sulfate B - dermatan sulfate (IdoA2S-GalNAc4S) proteoglycan [extracellular] | several | - | - | - Closed in the default model.
MAR07512 | chondroitin sulfate B - dermatan sulfate (IdoA2S-GalNAc4S) proteoglycan [extracellular] → chondroitin sulfate B - dermatan sulfate (IdoA2S-GalNAc4S) proteoglycan [lysosome] | several | - | - | -
MAR07523 | chondroitin sulfate C (GalNAc6S-GlcA) proteoglycan [Golgi apparatus] → chondroitin sulfate C (GalNAc6S-GlcA) proteoglycan [extracellular] | several | - | - | -
MAR07524 | chondroitin sulfate C (GalNAc6S-GlcA) proteoglycan [extracellular] → chondroitin sulfate C (GalNAc6S-GlcA) proteoglycan [lysosome] | several | - | - | -
MAR07539 | chondroitin sulfate D (GlcNAc6S-GlcA2S) proteoglycan [Golgi apparatus] → chondroitin sulfate D (GlcNAc6S-GlcA2S) proteoglycan [extracellular] | several | - | - | - Closed in the default model.
MAR07540 | chondroitin sulfate D (GlcNAc6S-GlcA2S) proteoglycan [extracellular] → chondroitin sulfate D (GlcNAc6S-GlcA2S) proteoglycan [lysosome] | several | - | - | -
MAR07555 | chondroitin sulfate E (GalNAc4,6diS-GlcA) proteoglycan [Golgi apparatus] → chondroitin sulfate E (GalNAc4,6diS-GlcA) proteoglycan [extracellular] | several | - | - | - Closed in the default model.
MAR07556 | chondroitin sulfate E (GalNAc4,6diS-GlcA) proteoglycan [extracellular] → chondroitin sulfate E (GalNAc4,6diS-GlcA) proteoglycan [lysosome] | several | - | - | -
MAR07579 | PA6 [Golgi apparatus] → PA6 [extracellular] | several | - | - | -
MAR07581 | PA6 [extracellular] → PA6 [lysosome] | several | - | - | - Closed in the default model.
MAR07583 | n2m2nmasn [Golgi apparatus] ⇌ n2m2nmasn [extracellular] | several | - | - | -
MAR07584 | n2m2nmasn [extracellular] → n2m2nmasn [lysosome] | several | - | - | -
MAR07608 | 2-acetyl-1-alkyl-sn-glycero-3-phosphocholine [cytosol] → 2-acetyl-1-alkyl-sn-glycero-3-phosphocholine [extracellular] | several | - | - | - Closed in the default model.
MAR07609 | 1-organyl-2-lyso-sn-glycero-3-phosphocholine [cytosol] → 1-organyl-2-lyso-sn-glycero-3-phosphocholine [extracellular] | several | - | - | - Closed in the default model.
MAR07634 | 3 5-hydroxy-L-tryptophan [cytosol] + 2 ATP [cytosol] + 2 H2O [cytosol] → 3 5-hydroxy-L-tryptophan [extracellular] + 2 ADP [cytosol] + 2 H+ [cytosol] + 2 Pi [cytosol] | several | - | SLC18A1 or SLC18A2 | -
MAR07635 | 3 adrenaline [cytosol] + 2 ATP [cytosol] + 2 H2O [cytosol] → 2 ADP [cytosol] + 3 adrenaline [extracellular] + 2 H+ [cytosol] + 2 Pi [cytosol] | several | - | SLC18A1 or SLC18A2 | -
MAR07679 | 1-methylnicotinamide [cytosol] + ATP [cytosol] + H2O [cytosol] → 1-methylnicotinamide [extracellular] + ADP [cytosol] + H+ [cytosol] + Pi [cytosol] | several | - | - | - Closed in the default model.
MAR09618 | 1-methylnicotinamide [cytosol] ⇌ 1-methylnicotinamide [extracellular] | several | - | SLC22A2 or SLC22A1 | -
MAR07680 | cys-gly [extracellular] + 2 H+ [extracellular] → cys-gly [cytosol] + 2 H+ [cytosol] | several | - | SLC15A1 or SLC15A2 | - Closed in the default model.
MAR07690 | PNP [cytosol] → PNP [extracellular] | several | - | - | - Closed in the default model.
MAR07691 | ATP [cytosol] + cAMP [cytosol] + H2O [cytosol] → ADP [cytosol] + cAMP [extracellular] + H+ [cytosol] + Pi [cytosol] | several | - | ABCC5 or ABCC11 or ABCC4 | -
MAR07692 | ATP [cytosol] + cGMP [cytosol] + H2O [cytosol] → ADP [cytosol] + cGMP [extracellular] + H+ [cytosol] + Pi [cytosol] | several | - | ABCC5 or ABCC11 or ABCC4 | -
MAR07735 | heme [cytosol] ⇌ heme [extracellular] | several | - | SLC46A1 | 17129779
MAR07774 | NAD+ [cytosol] → NAD+ [extracellular] | several | - | - | -
MAR07781 | ADP [cytosol] → ADP [extracellular] | several | - | - | -
MAR07787 | CTP [cytosol] → CTP [extracellular] | several | - | - | -
MAR07798 | CO [cytosol] ⇌ CO [extracellular] | several | - | - | -
MAR07896 | ethanolamine [cytosol] ⇌ ethanolamine [extracellular] | several | - | - | -
MAR07898 | ITP [cytosol] → ITP [extracellular] | several | - | - | - Closed in the default model.
MAR07900 | dITP [cytosol] → dITP [extracellular] | several | - | - | - Closed in the default model.
MAR07903 | malonate [cytosol] → malonate [extracellular] | several | - | - | - Closed in the default model.
MAR07904 | Na+ [extracellular] + selenate [extracellular] → Na+ [cytosol] + selenate [cytosol] | several | - | SLC13A1 | -
MAR07905 | ADP-ribose [cytosol] → ADP-ribose [extracellular] | several | - | CD38 | - Closed in the default model.
MAR07906 | dihydroneopterin [cytosol] → dihydroneopterin [extracellular] | several | - | - | - Closed in the default model.
MAR07961 | 6beta-hydroxytestosterone [cytosol] → 6beta-hydroxytestosterone [extracellular] | several | - | - | - Closed in the default model.
MAR07964 | ATP [cytosol] + estrone-glucuronide [cytosol] + H2O [cytosol] → ADP [cytosol] + estrone-glucuronide [extracellular] + H+ [cytosol] + Pi [cytosol] | several | - | ABCC3 | - Closed in the default model.
MAR07967 | androsterone-glucuronide [cytosol] + ATP [cytosol] + H2O [cytosol] → ADP [cytosol] + androsterone-glucuronide [extracellular] + H+ [cytosol] + Pi [cytosol] | several | - | ABCC1 | -
MAR07975 | 5alpha-dihydrotestosterone-sulfate [cytosol] ⇌ 5alpha-dihydrotestosterone-sulfate [extracellular] | several | - | - | -
MAR07979 | testosterone sulfate [cytosol] → testosterone sulfate [extracellular] | several | - | - | - Closed in the default model.
MAR07982 | ATP [cytosol] + etiocholan-3alpha-ol-17-one 3-glucuronide [cytosol] + H2O [cytosol] → ADP [cytosol] + etiocholan-3alpha-ol-17-one 3-glucuronide [extracellular] + H+ [cytosol] + Pi [cytosol] | several | - | ABCC1 | -
MAR07986 | 16-glucuronide-estriol [cytosol] + ATP [cytosol] + H2O [cytosol] → 16-glucuronide-estriol [extracellular] + ADP [cytosol] + H+ [cytosol] + Pi [cytosol] | several | - | ABCC1 | - Closed in the default model.
MAR07990 | 5alpha-dihydrotestosterone-glucuronide [cytosol] + ATP [cytosol] + H2O [cytosol] → 5alpha-dihydrotestosterone-glucuronide [extracellular] + ADP [cytosol] + H+ [cytosol] + Pi [cytosol] | several | - | ABCC1 | - Closed in the default model.
MAR07994 | vitamin D2 [cytosol] ⇌ vitamin D2 [extracellular] | several | - | - | -
MAR07997 | 25-hydroxyvitamin D2 [cytosol] ⇌ 25-hydroxyvitamin D2 [extracellular] | several | - | - | -
MAR08010 | calcidiol [cytosol] ⇌ calcidiol [extracellular] | several | - | - | -
MAR08023 | [protein]-L-lysine [cytosol] → [protein]-L-lysine [extracellular] | several | - | - | - Closed in the default model.
Peptide (Lysine) Nuclear Transport via Diffusion | [protein]-L-lysine [extracellular] → [protein]-L-lysine [nucleus] | several | 3.1.4.17 | - | - Closed in the default model.
MAR08024 | [protein]-L-lysine [cytosol] ⇌ [protein]-L-lysine [nucleus] | several | - | - | -
MAR08031 | debrisoquin [cytosol] ⇌ debrisoquin [extracellular] | several | - | SLC22A2 | -
MAR08033 | 4-hydroxy-debrisoquine [cytosol] ⇌ 4-hydroxy-debrisoquine [extracellular] | several | - | - | -
MAR08035 | 4-nitrocatechol [cytosol] → 4-nitrocatechol [extracellular] | several | - | - | - Closed in the default model.
MAR08039 | coumarin [cytosol] → coumarin [extracellular] | several | - | - | - Closed in the default model.
MAR08041 | umbelliferone [cytosol] → umbelliferone [extracellular] | several | - | - | - Closed in the default model.
MAR08042 | antipyrine [cytosol] ⇌ antipyrine [extracellular] | several | - | - | -
MAR08044 | edaravone [cytosol] ⇌ edaravone [extracellular] | several | - | - | -
MAR08045 | omeprazole [cytosol] ⇌ omeprazole [extracellular] | several | - | - | -
MAR08047 | 5-hydroxy-omeprazole [cytosol] ⇌ 5-hydroxy-omeprazole [extracellular] | several | - | - | -
MAR08048 | paclitaxel [cytosol] → paclitaxel [extracellular] | several | - | - | - Closed in the default model.
MAR08050 | 6-hydroxypaclitaxel [cytosol] → 6-hydroxypaclitaxel [extracellular] | several | - | - | - Closed in the default model.
MAR08051 | tolbutamide [cytosol] → tolbutamide [extracellular] | several | - | - | - Closed in the default model.
MAR08053 | 4-hydroxy-tolbutamide [cytosol] → 4-hydroxy-tolbutamide [extracellular] | several | - | - | - Closed in the default model.
MAR08054 | nifedipine [cytosol] → nifedipine [extracellular] | several | - | - | - Closed in the default model.
MAR08056 | hydroxy-nifedipine [cytosol] → hydroxy-nifedipine [extracellular] | several | - | - | - Closed in the default model.
MAR08057 | ebastine [cytosol] → ebastine [extracellular] | several | - | - | - Closed in the default model.
MAR08061 | hydroxylated-ebastine [cytosol] → hydroxylated-ebastine [extracellular] | several | - | - | - Closed in the default model.
MAR08073 | deoxyribose [cytosol] → deoxyribose [extracellular] | several | - | - | - Closed in the default model.
MAR08079 | 2-methylcitrate [cytosol] ⇌ 2-methylcitrate [extracellular] | several | - | - | -
MAR08080 | 3,4-dihydroxyphenylethyleneglycol [cytosol] ⇌ 3,4-dihydroxyphenylethyleneglycol [extracellular] | several | - | - | -
MAR08095 | norepinephrine sulfate [cytosol] → norepinephrine sulfate [extracellular] | several | - | - | -
MAR08101 | 4-nitrophenyl-sulfate [cytosol] → 4-nitrophenyl-sulfate [extracellular] | several | - | - | - Closed in the default model.
MAR08103 | 4-pyridoxate [cytosol] + ATP [cytosol] + H2O [cytosol] → 4-pyridoxate [extracellular] + ADP [cytosol] + H+ [cytosol] + Pi [cytosol] | several | - | - | -
MAR08104 | 5-alpha-dihydrotestosterone [cytosol] ⇌ 5-alpha-dihydrotestosterone [extracellular] | several | - | - | -
MAR08154 | gal-glcnac-gal-globoside [cytosol] → gal-glcnac-gal-globoside [extracellular] | several | - | - | - Closed in the default model.
MAR08158 | sialyl(1,3)-sialyl(2,6)-galactosylgloboside [cytosol] → sialyl(1,3)-sialyl(2,6)-galactosylgloboside [extracellular] | several | - | - | - Closed in the default model.
MAR08161 | sialyl(2,3)-sialyl(2,6)-galactosylgloboside [cytosol] → sialyl(2,3)-sialyl(2,6)-galactosylgloboside [extracellular] | several | - | - | - Closed in the default model.
MAR08164 | disialylgalactosylgloboside [cytosol] → disialylgalactosylgloboside [extracellular] | several | - | - | - Closed in the default model.
MAR08214 | digalactosylceramidesulfate [cytosol] → digalactosylceramidesulfate [extracellular] | several | - | - | - Closed in the default model.
MAR08223 | fucosyl-galactosylgloboside [cytosol] → fucosyl-galactosylgloboside [extracellular] | several | - | - | - Closed in the default model.
MAR08225 | acetyl-CoA [cytosol] → acetyl-CoA [Golgi apparatus] | several | - | SLC33A1 | - Closed in the default model.
MAR08229 | 9-O-acetylated-GD3 [cytosol] → 9-O-acetylated-GD3 [extracellular] | several | - | - | - Closed in the default model.
MAR08231 | 9-O-acetylated-GT3 [cytosol] → 9-O-acetylated-GT3 [extracellular] | several | - | - | - Closed in the default model.
MAR08240 | sphinganine-1-phosphate [cytosol] ⇌ sphinganine-1-phosphate [extracellular] | several | - | - | -
MAR08247 | sphingosylphosphorylcholine [cytosol] → sphingosylphosphorylcholine [extracellular] | several | - | - | - Closed in the default model.
MAR08253 | galgalgalthcrm heparan sulfate [cytosol] → galgalgalthcrm heparan sulfate [extracellular] | several | - | - | - Closed in the default model.
MAR08266 | fucacgalfucgalacglcgalgluside heparan sulfate [cytosol] → fucacgalfucgalacglcgalgluside heparan sulfate [extracellular] | several | - | - | - Closed in the default model.
MAR08270 | fucgalfucgalacglcgalgluside heparan sulfate [cytosol] → fucgalfucgalacglcgalgluside heparan sulfate [extracellular] | several | - | - | - Closed in the default model.
MAR08273 | glycolipid [cytosol] → glycolipid [extracellular] | several | - | - | - Closed in the default model.
MAR08283 | galfuc12gal14acglcgalgluside heparan sulfate [cytosol] → galfuc12gal14acglcgalgluside heparan sulfate [extracellular] | several | - | - | - Closed in the default model.
MAR08290 | type III A glycolipid [cytosol] → type III A glycolipid [extracellular] | several | - | - | - Closed in the default model.
MAR08297 | type IIIAb [cytosol] → type IIIAb [extracellular] | several | - | - | - Closed in the default model.
MAR08300 | galfucgalacglcgal14acglcgalgluside heparan sulfate [cytosol] → galfucgalacglcgal14acglcgalgluside heparan sulfate [extracellular] | several | - | - | - Closed in the default model.
MAR08304 | galgalfucfucgalacglcgalacglcgal14acglcgalgluside heparan sulfate [cytosol] → galgalfucfucgalacglcgalacglcgal14acglcgalgluside heparan sulfate [extracellular] | several | - | - | - Closed in the default model.
MAR08311 | fucfucfucgalacglc13galacglcgal14acglcgalgluside heparan sulfate [cytosol] → fucfucfucgalacglc13galacglcgal14acglcgalgluside heparan sulfate [extracellular] | several | - | - | - Closed in the default model.
MAR08313 | fucfuc132galacglcgal14acglcgalgluside heparan sulfate [cytosol] → fucfuc132galacglcgal14acglcgalgluside heparan sulfate [extracellular] | several | - | - | - Closed in the default model.
MAR08315 | fucfucfucgalacglcgal14acglcgalgluside heparan sulfate [cytosol] → fucfucfucgalacglcgal14acglcgalgluside heparan sulfate [extracellular] | several | - | - | - Closed in the default model.
MAR08321 | IV3Neu5Ac,III4Fuc-Lc4Cer [cytosol] → IV3Neu5Ac,III4Fuc-Lc4Cer [extracellular] | several | - | - | - Closed in the default model.
MAR08324 | lacto-N-fucopentaosyl-III-ceramide [cytosol] → lacto-N-fucopentaosyl-III-ceramide [extracellular] | several | - | - | - Closed in the default model.
MAR08329 | 3,8-LD1 [cytosol] → 3,8-LD1 [extracellular] | several | - | - | - Closed in the default model.
MAR08336 | III3Fuc-nLc6Cer [cytosol] → III3Fuc-nLc6Cer [extracellular] | several | - | - | - Closed in the default model.
MAR08339 | VI3NeuAc-nLc6Cer [cytosol] → VI3NeuAc-nLc6Cer [extracellular] | several | - | - | - Closed in the default model.
MAR08340 | L-arabinose [cytosol] ⇌ L-arabinose [extracellular] | several | - | - | -
MAR08343 | L-arabitol [cytosol] → L-arabitol [extracellular] | several | - | - | -
MAR08374 | chitin-component [cytosol] → chitin-component [extracellular] | several | - | - | - Closed in the default model.
MAR08408 | H2O2 [cytosol] → H2O2 [extracellular] | several | - | - | - Closed in the default model.
MAR08420 | 2,6-dimethylheptanoyl-carnitine [cytosol] ⇌ 2,6-dimethylheptanoyl-carnitine [extracellular] | several | - | - | -
MAR08520 | 1-alkyl-2-lysoglycerol-3-phosphocholine [cytosol] → 1-alkyl-2-lysoglycerol-3-phosphocholine [extracellular] | several | - | - | - Closed in the default model.
MAR08536 | tyramine-O-sulfate [cytosol] → tyramine-O-sulfate [extracellular] | several | - | - | - Closed in the default model.
MAR08567 | maltodecaose [cytosol] → maltodecaose [extracellular] | several | - | - | - Closed in the default model.
MAR08586 | maltose [cytosol] ⇌ maltose [extracellular] | several | - | SLC2A3 | -
MAR08593 | androsterone [cytosol] ⇌ androsterone [extracellular] | several | - | - | -
MAR08595 | limonene [cytosol] ⇌ limonene [extracellular] | several | - | - | -
MAR08597 | (-)-trans-carveol [cytosol] ⇌ (-)-trans-carveol [extracellular] | several | - | - | -
MAR08599 | perillyl alcohol [cytosol] → perillyl alcohol [extracellular] | several | - | - | - Closed in the default model.
MAR08600 | (+)-alpha-pinene [cytosol] → (+)-alpha-pinene [extracellular] | several | - | - | - Closed in the default model.
MAR08602 | alpha-pinene-oxide [cytosol] → alpha-pinene-oxide [extracellular] | several | - | - | - Closed in the default model.
MAR08612 | aquacob(III)alamin [extracellular] → aquacob(III)alamin [cytosol] | several | - | - | -
MAR08636 | cytosine [cytosol] ⇌ cytosine [extracellular] | several | - | SLC29A2 | -
MAR08678 | cortisol [cytosol] ⇌ cortisol [extracellular] | several | - | - | -
MAR08679 | corticosterone [cytosol] ⇌ corticosterone [extracellular] | several | - | - | -
MAR08686 | 3-mercaptolactate-cysteine-disulfide [cytosol] → 3-mercaptolactate-cysteine-disulfide [extracellular] | several | - | - | - Closed in the default model.
MAR08696 | beta-carotene [cytosol] ⇌ beta-carotene [extracellular] | several | - | - | -
MAR08723 | dopamine-3-O-sulfate [cytosol] → dopamine-3-O-sulfate [extracellular] | several | - | - | -
MAR08732 | 3 Na+ [extracellular] + selenate [extracellular] → 3 Na+ [cytosol] + selenate [cytosol] | several | - | SLC13A1 | - Closed in the default model.
MAR08760 | D-tagatose [extracellular] → D-tagatose [cytosol] | several | - | - | - Closed in the default model.
MAR08797 | phenylacetylglutamine [cytosol] ⇌ phenylacetylglutamine [extracellular] | several | - | - | -
MAR08846 | dehydroascorbic acid [cytosol] → dehydroascorbic acid [extracellular] | several | - | SLC2A3 or SLC2A1 or SLC2A4 | - Closed in the default model.
MAR08849 | 3,5,3-triiodothyronine-4-sulfate [cytosol] → 3,5,3-triiodothyronine-4-sulfate [extracellular] | several | - | - | - Closed in the default model.
MAR08850 | ATP [cytosol] + H2O [cytosol] + testosterone glucuronide [cytosol] → ADP [cytosol] + H+ [cytosol] + Pi [cytosol] + testosterone glucuronide [extracellular] | several | - | ABCC1 | - Closed in the default model.
MAR08852 | testosterone [cytosol] ⇌ testosterone [extracellular] | several | - | - | -
MAR08853 | 3 Na+ [extracellular] + thiosulfate [extracellular] → 3 Na+ [cytosol] + thiosulfate [cytosol] | several | - | SLC13A1 | - Closed in the default model.
MAR08854 | thromboxane A2 [cytosol] ⇌ thromboxane A2 [extracellular] | several | - | - | -
MAR08861 | H2O [cytosol] + urea [cytosol] → H2O [extracellular] + urea [extracellular] | several | - | SLC14A2 or SLC14A1 | - Closed in the default model.
MAR08863 | 12-hydroxydodecanoic acid [cytosol] → 12-hydroxydodecanoic acid [extracellular] | several | - | - | - Closed in the default model.
MAR08864 | 14-hydroxytetradecanoic acid [cytosol] → 14-hydroxytetradecanoic acid [extracellular] | several | - | - | - Closed in the default model.
MAR08865 | 16-hydroxyhexadecanoic acid [cytosol] → 16-hydroxyhexadecanoic acid [extracellular] | several | - | - | - Closed in the default model.
MAR08866 | 19-hydroxytestosterone [cytosol] ⇌ 19-hydroxytestosterone [extracellular] | several | - | - | -
MAR08869 | aflatoxin B1-exo-8,9-epoxide [cytosol] → aflatoxin B1-exo-8,9-epoxide [extracellular] | several | - | - | - Closed in the default model.
MAR08870 | estradiol-17beta [cytosol] ⇌ estradiol-17beta [extracellular] | several | - | - | -
MAR08873 | IV3NeuAc,III3Fuc-nLc4Cer [cytosol] → IV3NeuAc,III3Fuc-nLc4Cer [extracellular] | several | - | - | - Closed in the default model.
MAR08878 | globoside [cytosol] ⇌ globoside [extracellular] | several | - | - | -
MAR08881 | GD1beta [cytosol] ⇌ GD1beta [extracellular] | several | - | - | -
MAR08883 | GD1c [cytosol] → GD1c [extracellular] | several | - | - | - Closed in the default model.